Generated by homology with MetaCyc database (JunGeng/Microbiota-D3): pyrimidine deoxyribonucleotides de novo biosynthesis IV
Organism: Akkermansia muciniphila
3 reactions and 3 genes.

- ATP + dTDP -> ADP + dTTP in the system. dTDP kinase (EC 2.7.4.6), encoded by WP_012419981.1 or GOZ73_RS08885. Rhea 27683; KEGG R02093.
- ATP + dCDP -> ADP + dCTP in the system. dCDP kinase (EC 2.7.4.6), encoded by WP_012419981.1 or GOZ73_RS08885. Rhea 27679; KEGG R02326.
- dUMP + (-)CH2H4folate -> DIHYDROFOLATE-GLU-N + dTMP in the system. dTMP synthase;thymidylate synthase;5,10-methylenetetrahydrofolate:dUMP C-methyltransferase (EC 2.1.1.45), encoded by WP_012421056.1. Rhea 12105; KEGG R02101.